Cofactor and Prosthetic Group Biosynthesis in Prevotella veroralis DSM 19559 JCM 6290
Subsystem of EMBL GEMs Prevotella veroralis DSM 19559 JCM 6290, a genome-scale metabolic model of Prevotella veroralis DSM 19559 JCM 6290. It holds 80 reactions and 63 genes.
The model file names no subsystems; reactions are grouped by the subsystem or pathway that their identifiers have in BiGG, VMH, KEGG or MetaCyc, so a group may be only a fragment of its pathway.

reaction | equation | compartment | EC | gene rule | PMID
ADCS: 4-amino-4-deoxychorismate synthase | Chorismate + L-Glutamine -> 4-amino-4-deoxychorismate + L-Glutamate | cytosol | 2.6.1.85 | WP_024985839.1 or (WP_018909892.1 and WP_024985839.1) | -
ADCL: 4-aminobenzoate synthase | 4-amino-4-deoxychorismate -> 4-Aminobenzoate + H+ + Pyruvate | cytosol | 4.1.3.38 | WP_018909787.1 or WP_024985839.1 | -
DHPS2: Dihydropteroate synthase | 4-Aminobenzoate + 6-hydroxymethyl-dihydropterin pyrophosphate -> Dihydropteroate + Diphosphate | cytosol | 2.5.1.15 | WP_018910949.1 | -
DHFS: Dihydrofolate synthase | ATP + Dihydropteroate + L-Glutamate -> ADP + 7,8-Dihydrofolate + H+ + Phosphate | cytosol | 6.3.2.17 | WP_018910229.1 | -
DHFR: Dihydrofolate reductase | 7,8-Dihydrofolate + H+ + NADPH <-> NADP+ + 5,6,7,8-Tetrahydrofolate | cytosol | 1.5.1.3 | WP_018910123.1 | -
DXPS: 1-deoxy-D-xylulose 5-phosphate synthase | Glyceraldehyde 3-phosphate + H+ + Pyruvate -> CO2 + 1-deoxy-D-xylulose 5-phosphate | cytosol | 2.2.1.7 | WP_018911312.1 | -
DXPRIi: 1-deoxy-D-xylulose reductoisomerase | 1-deoxy-D-xylulose 5-phosphate + H+ + NADPH -> 2-C-methyl-D-erythritol 4-phosphate + NADP+ | cytosol | 1.1.1.267 | WP_018910805.1 | -
MEPCT: 2-C-methyl-D-erythritol 4-phosphate cytidylyltransferase | 2-C-methyl-D-erythritol 4-phosphate + CTP + H+ -> 4-(cytidine 5'-diphospho)-2-C-methyl-D-erythritol + Diphosphate | cytosol | 2.7.7.60 | WP_018910731.1 or WP_018910785.1 | -
CDPMEK: 4-(cytidine 5'-diphospho)-2-C-methyl-D-erythritol kinase | 4-(cytidine 5'-diphospho)-2-C-methyl-D-erythritol + ATP -> 2-phospho-4-(cytidine 5'-diphospho)-2-C-methyl-D-erythritol + ADP + H+ | cytosol | 2.7.1.148 | WP_018909795.1 | -
MECDPS: 2-C-methyl-D-erythritol 2,4-cyclodiphosphate synthase | 2-phospho-4-(cytidine 5'-diphospho)-2-C-methyl-D-erythritol -> 2-C-methyl-D-erythritol 2,4-cyclodiphosphate + CMP | cytosol | 4.6.1.12 | WP_018910721.1 | -
PDX5PS: Pyridoxine 5'-phosphate synthase | 1-deoxy-D-xylulose 5-phosphate + NAD+ + O-Phospho-4-hydroxy-L-threonine -> CO2 + H+ + 2 H2O + NADH + Pyridoxine 5'-phosphate + Phosphate | cytosol | - | WP_024985731.1 | -
PDX5POi: Pyridoxine 5'-phosphate oxidase | O2 + Pyridoxine 5'-phosphate -> Hydrogen peroxide + Pyridoxal 5'-phosphate | cytosol | 1.4.3.5 | WP_018910375.1 | -
ALATA_D2: D-alanine transaminase | D-Alanine + Pyridoxal 5'-phosphate -> Pyridoxamine 5'-phosphate + Pyruvate | cytosol | - | WP_018910077.1 | -
HYPOE: Hypothetical enyme | H2O + Pyridoxamine 5'-phosphate -> Phosphate + Pyridoxamine | cytosol | 3.1.3.74 | - | -
PYDAMK: Pyridoxamine kinase | ATP + Pyridoxamine -> ADP + H+ + Pyridoxamine 5'-phosphate | cytosol | 2.7.1.35 | WP_018910983.1 | -
PYAM5PO: Pyridoxamine 5'-phosphate oxidase | H2O + O2 + Pyridoxamine 5'-phosphate -> Hydrogen peroxide + Ammonium + Pyridoxal 5'-phosphate | cytosol | 1.4.3.5 | WP_018910375.1 | -
ALATA_L2: Alanine transaminase | L-Alanine + Pyridoxal 5'-phosphate -> Pyridoxamine 5'-phosphate + Pyruvate | cytosol | - | WP_018910077.1 | -
PYDXPP: Pyridoxal 5-phosphate phosphatase | H2O + Pyridoxal 5'-phosphate -> Phosphate + Pyridoxal | cytosol | 3.1.3.74 | WP_018910377.1 | -
PYDXK: Pyridoxal kinase | ATP + Pyridoxal -> ADP + H+ + Pyridoxal 5'-phosphate | cytosol | 2.7.1.35 | WP_018910983.1 | -
OHPBAT: O-Phospho-4-hydroxy-L-threonine:2-oxoglutarate aminotransferase | L-Glutamate + 2-Oxo-3-hydroxy-4-phosphobutanoate <-> 2-Oxoglutarate + O-Phospho-4-hydroxy-L-threonine | cytosol | 2.6.1.52 | WP_018909724.1 | -
ASP1DC: Aspartate 1-decarboxylase | L-Aspartate + H+ -> Beta-Alanine + CO2 | cytosol | 4.1.1.15 | WP_009434044.1 | -
PANTS: Pantothenate synthase | Beta-Alanine + ATP + (R)-Pantoate -> AMP + H+ + (R)-Pantothenate + Diphosphate | cytosol | 6.3.2.1 | WP_018909809.1 | -
PNTK: Pantothenate kinase | ATP + (R)-Pantothenate -> D-4'-Phosphopantothenate + ADP + H+ | cytosol | 2.7.1.33 | WP_018909768.1 or WP_018910199.1 | -
PPNCL2: Phosphopantothenate-cysteine ligase | D-4'-Phosphopantothenate + CTP + L-Cysteine -> N-((R)-4-Phosphopantothenoyl)-L-cysteine + CMP + H+ + Diphosphate | cytosol | 6.3.2.5 | WP_018909715.1 | -
PPCDC: Phosphopantothenoylcysteine decarboxylase | N-((R)-4-Phosphopantothenoyl)-L-cysteine + H+ -> CO2 + Pantetheine 4'-phosphate | cytosol | 4.1.1.36 | WP_018909715.1 | -
PTPATi: Pantetheine-phosphate adenylyltransferase | ATP + H+ + Pantetheine 4'-phosphate -> Dephospho-CoA + Diphosphate | cytosol | 2.7.7.3 | WP_018910825.1 | -
DPCOAK: Dephospho-CoA kinase | ATP + Dephospho-CoA -> ADP + CoA + H+ | cytosol | 2.7.1.24 | WP_018910645.1 | -
DB4PS: 3,4-Dihydroxy-2-butanone-4-phosphate synthase | D-Ribulose 5-phosphate -> 3,4-dihydroxy-2-butanone 4-phosphate + Formate + H+ | cytosol | 4.1.99.12 | WP_004384691.1 or WP_018910365.1 | -
RBFSa: Riboflavin synthase | 4-(1-D-Ribitylamino)-5-aminouracil + 3,4-dihydroxy-2-butanone 4-phosphate -> 6,7-Dimethyl-8-(1-D-ribityl)lumazine + 2 H2O + Phosphate | cytosol | 2.5.1.78 | WP_018911505.1 or (WP_018911505.1 and WP_026284618.1) | -
RBFSb: Riboflavin synthase | 2 6,7-Dimethyl-8-(1-D-ribityl)lumazine -> 4-(1-D-Ribitylamino)-5-aminouracil + Riboflavin | cytosol | 2.5.1.9 | WP_018911505.1 or (WP_018911505.1 and WP_026284618.1) | -
RBFK: Riboflavin kinase | ATP + Riboflavin -> ADP + FMN + H+ | cytosol | 2.7.1.26 | WP_018910629.1 | -
FMNAT: FMN adenylyltransferase | ATP + FMN + H+ -> FAD + Diphosphate | cytosol | 2.7.7.2 | WP_018910629.1 | -
DMPPS: 1-hydroxy-2-methyl-2-(E)-butenyl 4-diphosphate reductase (dmpp) | H+ + 1-hydroxy-2-methyl-2-(E)-butenyl 4-diphosphate + NADH -> Dimethylallyl diphosphate + H2O + NAD+ | cytosol | 1.17.1.2 | WP_018909655.1 or WP_018911535.1 | -
DMATT: Dimethylallyltranstransferase | Dimethylallyl diphosphate + Isopentenyl diphosphate -> Geranyl diphosphate + Diphosphate | cytosol | 2.5.1.1 | WP_018910866.1 or WP_018911499.1 | -
GRTT: Geranyltranstransferase | Geranyl diphosphate + Isopentenyl diphosphate -> Farnesyl diphosphate + Diphosphate | cytosol | 2.5.1.10 | WP_018910866.1 or WP_018911499.1 | -
OCTDPS: Octaprenyl pyrophosphate synthase | Farnesyl diphosphate + 5 Isopentenyl diphosphate -> All-trans-Octaprenyl diphosphate + 5 Diphosphate | cytosol | 2.5.1.90 | WP_018910866.1 | -
DHNAOT: 1,4-dihydroxy-2-naphthoate octaprenyltransferase | 1,4-Dihydroxy-2-naphthoate + All-trans-Octaprenyl diphosphate -> 2-Demethylmenaquinone 8 + CO2 + H+ + Diphosphate | cytosol | - | WP_018910197.1 | -
DHNAOT4: 1,4-dihydroxy-2-naphthoate octaprenyltransferase | 1,4-Dihydroxy-2-naphthoate + H+ + All-trans-Octaprenyl diphosphate -> 2-Demethylmenaquinol 8 + CO2 + Diphosphate | cytosol | 2.5.1.74 | WP_018910197.1 | -
AMMQLT8: S-adenosylmethione:2-demthylmenaquinole methyltransferase (menaquinone 8) | 2-Demethylmenaquinol 8 + S-Adenosyl-L-methionine -> S-Adenosyl-L-homocysteine + H+ + Menaquinol 8 | cytosol | 2.1.1.163 | WP_018909736.1 or WP_018911115.1 | -
UDCPDPS: Undecaprenyl diphosphate synthase | Farnesyl diphosphate + 8 Isopentenyl diphosphate -> 8 Diphosphate + Undecaprenyl diphosphate | cytosol | 2.5.1, 2.5.1.31, 2.5.1. | WP_018910919.1 | -
E4PD: Erythrose 4-phosphate dehydrogenase | D-Erythrose 4-phosphate + H2O + NAD+ <-> 4-Phospho-D-erythronate + 2 H+ + NADH | cytosol | 1.2.1.72 | - | -
PERD: Erythronate 4-phosphate (4per) dehydrogenase | 4-Phospho-D-erythronate + NAD+ <-> H+ + NADH + 2-Oxo-3-hydroxy-4-phosphobutanoate | cytosol | 1.1.1.290 | - | -
GDPDPK: GDP diphosphokinase | ATP + GDP -> AMP + H+ + Guanosine 3',5'-bis(diphosphate) | cytosol | 2.7.6.5 | WP_018910571.1 or WP_026284603.1 | -
PPGPPDP: Guanosine-3',5'-bis(diphosphate) 3'-diphosphatase | H2O + Guanosine 3',5'-bis(diphosphate) -> GDP + Diphosphate | cytosol | 3.1.7.2 | WP_018910015.1 or WP_018910571.1 | -
GTHOr: Glutathione oxidoreductase | Oxidized glutathione + H+ + NADPH <-> 2 Reduced glutathione + NADP+ | cytosol | 1.8.1.7 | - | -
GTPCI: GTP cyclohydrolase I | GTP + H2O -> 2-Amino-4-hydroxy-6-(erythro-1,2,3-trihydroxypropyl)dihydropteridine triphosphate + Formate + H+ | cytosol | 3.5.4.16 | WP_018910303.1 or WP_018910654.1 | -
DNTPPA: Dihydroneopterin triphosphate pyrophosphatase | 2-Amino-4-hydroxy-6-(erythro-1,2,3-trihydroxypropyl)dihydropteridine triphosphate + H2O -> Dihydroneopterin monophosphate + H+ + Diphosphate | cytosol | 3.6.1.67 | WP_018911297.1 | -
DNMPPA: Dihydroneopterin monophosphate dephosphorylase | Dihydroneopterin monophosphate + H2O -> Dihydroneopterin + Phosphate | cytosol | 3.6.1.- | WP_018911297.1 | -
DHNPA2r: Dihydroneopterin aldolase reversible | Dihydroneopterin <-> 6-hydroxymethyl dihydropterin + Glycolaldehyde | cytosol | 4.1.2.25 | WP_018910271.1 | -
HPPK2: 6-hydroxymethyl-dihydropterin pyrophosphokinase | 6-hydroxymethyl dihydropterin + ATP -> 6-hydroxymethyl-dihydropterin pyrophosphate + AMP + H+ | cytosol | 2.7.6.3 | - | -
GTPCII2: GTP cyclohydrolase II (25drapp) | GTP + 3 H2O -> 2,5-Diamino-6-(ribosylamino)-4-(3H)-pyrimidinone 5'-phosphate + Formate + 2 H+ + Diphosphate | cytosol | 3.5.4.25 | WP_004384691.1 or WP_018910365.1 | -
DHPPDA2: Diaminohydroxyphosphoribosylaminopryrimidine deaminase (25drapp) | 2,5-Diamino-6-(ribosylamino)-4-(3H)-pyrimidinone 5'-phosphate + H+ + H2O -> 5-Amino-6-(5'-phosphoribosylamino)uracil + Ammonium | cytosol | 3.5.4.26 | WP_018910967.1 | -
APRAUR: 5-amino-6-(5-phosphoribosylamino)uracil reductase | 5-Amino-6-(5'-phosphoribosylamino)uracil + H+ + NADPH -> 5-Amino-6-(5'-phosphoribitylamino)uracil + NADP+ | cytosol | 1.1.1.193 | WP_018910967.1 | -
PMDPHT: Pyrimidine phosphatase | 5-Amino-6-(5'-phosphoribitylamino)uracil + H2O -> 4-(1-D-Ribitylamino)-5-aminouracil + Phosphate | cytosol | 3.1.3.- | - | -
GTPDPK: GTP diphosphokinase | ATP + GTP -> AMP + Guanosine 3'-diphosphate 5'-triphosphate + H+ | cytosol | 2.7.6.5 | WP_018910571.1 or WP_026284603.1 | -
GDPTPDP: Guanosine 3'-diphosphate 5'-triphosphate 3'-diphosphatase | Guanosine 3'-diphosphate 5'-triphosphate + H2O -> GTP + Diphosphate | cytosol | 3.1.7.2 | WP_018910015.1 | -
HETZK: Hydroxyethylthiazole kinase | 4-Methyl-5-(2-hydroxyethyl)-thiazole + ATP -> 4-Methyl-5-(2-phosphoethyl)-thiazole + ADP + H+ | cytosol | 2.7.1.50 | - | -
TMPPP: Thiamine-phosphate diphosphorylase | 2-Methyl-4-amino-5-hydroxymethylpyrimidine diphosphate + 4-Methyl-5-(2-phosphoethyl)-thiazole + H+ -> Diphosphate + Thiamin monophosphate | cytosol | 2.5.1.3 | WP_018911468.1 | -
TMPK: Thiamine-phosphate kinase | ATP + Thiamin monophosphate -> ADP + Thiamine diphosphate | cytosol | 2.7.4.16 | WP_018909923.1 | -
HMPK1: Hydroxymethylpyrimidine kinase (ATP) | 4-Amino-5-hydroxymethyl-2-methylpyrimidine + ATP -> 4-Amino-2-methyl-5-phosphomethylpyrimidine + ADP + H+ | cytosol | 2.7.1.49 | WP_018910983.1 or WP_018911468.1 | -
PMPK: Phosphomethylpyrimidine kinase | 4-Amino-2-methyl-5-phosphomethylpyrimidine + ATP -> 2-Methyl-4-amino-5-hydroxymethylpyrimidine diphosphate + ADP | cytosol | 2.7.4.7 | WP_018911468.1 | -
ICHORS: Isochorismate synthase | Chorismate <-> Isochorismate | cytosol | 5.4.4.2 | WP_018910604.1 | -
ICHORT: Isochorismatase | H2O + Isochorismate -> 2,3-Dihydro-2,3-dihydroxybenzoate + Pyruvate | cytosol | 3.3.2.1 | - | -
DHBD: 2,3-dihydro-2,3-dihydroxybenzoate dehydrogenase | 2,3-Dihydro-2,3-dihydroxybenzoate + NAD+ <-> 2,3-Dihydroxybenzoate + H+ + NADH | cytosol | 1.3.1.28 | - | -
DHBS: 2,3-dihydroxybenzoate adenylate synthase | 2,3-Dihydroxybenzoate + ATP + H+ -> (2,3-Dihydroxybenzoyl)adenylate + Diphosphate | cytosol | 2.7.7.58 | - | -
ENTCS: Enterochelin synthase | 3 (2,3-Dihydroxybenzoyl)adenylate + 3 L-seryl-AMP -> 6 AMP + Enterochelin + 9 H+ | cytosol | - | WP_018910669.1 | -
IPDPS: 1-hydroxy-2-methyl-2-(E)-butenyl 4-diphosphate reductase (ipdp) | H+ + 1-hydroxy-2-methyl-2-(E)-butenyl 4-diphosphate + NADH -> H2O + Isopentenyl diphosphate + NAD+ | cytosol | 1.17.1.2 | WP_018909655.1 or WP_018911535.1 | -
MOHMT: 3-methyl-2-oxobutanoate hydroxymethyltransferase | 3-Methyl-2-oxobutanoate + H2O + 5,10-Methylenetetrahydrofolate -> 2-Dehydropantoate + 5,6,7,8-Tetrahydrofolate | cytosol | 2.1.2.11 | WP_018909860.1 | -
DPR: 2-dehydropantoate 2-reductase | 2-Dehydropantoate + H+ + NADPH -> NADP+ + (R)-Pantoate | cytosol | 1.1.1.169 | - | -
NADDP: NAD diphosphatase | H2O + NAD+ -> AMP + 2 H+ + NMN | cytosol | 3.6.1.9 | WP_018909623.1 or WP_018909914.1 | -
NMNAT: Nicotinamide-nucleotide adenylyltransferase | ATP + H+ + NMN -> NAD+ + Diphosphate | cytosol | 2.7.7.18 | WP_018910799.1 | -
NADK: NAD kinase | ATP + NAD+ -> ADP + H+ + NADP+ | cytosol | 2.7.1.23 | WP_018910733.1 | -
NADS1: NAD synthase (nh3) | ATP + Deamino-NAD+ + Ammonium -> AMP + H+ + NAD+ + Diphosphate | cytosol | 6.3.1.5 | WP_018909831.1 | -
NNAM: Nicotinamidase | H2O + Nicotinamide -> Nicotinate + Ammonium | cytosol | 3.5.1.19 | WP_018911068.1 | -
SERASr: (L-seryl)adenylate synthase | ATP + H+ + L-Serine <-> Diphosphate + L-seryl-AMP | cytosol | - | WP_018910668.1 | -
SUCBZS: O-succinylbenzoate-CoA synthase | 2-Succinyl-6-hydroxy-2,4-cyclohexadiene-1-carboxylate -> H2O + O-Succinylbenzoate | cytosol | 4.2.1.113 | WP_018910600.1 | -
SUCBZL: O-succinylbenzoate-CoA ligase | ATP + CoA + O-Succinylbenzoate -> AMP + Diphosphate + O-Succinylbenzoyl-CoA | cytosol | 6.2.1.26 | WP_018910396.1 or WP_018910599.1 | -
NPHS: Naphthoate synthase | O-Succinylbenzoyl-CoA -> CoA + 1,4-Dihydroxy-2-naphthoate | cytosol | 4.1.3.36 | WP_018910602.1 | -
FESD1s: Iron-sulfur cluster damage (peroxide, spontaneous) | 2 [4Fe-4S] iron-sulfur cluster + 2 H+ + Hydrogen peroxide -> 2 [3Fe-4S] damaged iron-sulfur cluster + 2 Fe3+ + 2 H2O | cytosol | - | none (spontaneous) | -
FESR: Iron-sulfur cluster repair | [3Fe-4S] damaged iron-sulfur cluster + Fe2+ -> [4Fe-4S] iron-sulfur cluster | cytosol | - | WP_018910649.1 | -